One carbon pool by folate in Thiomicrospira aerophila AL3
Subsystem of KBase model GCF_000227665.2, a genome-scale metabolic model of Thiomicrospira aerophila AL3. It holds 7 reactions and 6 genes.
The model file names no subsystems; reactions are grouped by the subsystem or pathway that their identifiers have in BiGG, VMH, KEGG or MetaCyc, so a group may be only a fragment of its pathway.

1. 5-methyltetrahydrofolate:NADP+ oxidoreductase (rxn00910_c0), EC 1.5.1.20
   NADP + 5-Methyltetrahydrofolate ⇌ NADPH + H+ + 5-10-Methylenetetrahydrofolate  (cytosol)
   Genes: THIAE_RS08265 and THIAE_RS06580
   KEGG R01224

2. 5,10-methylenetetrahydrofolate:NADP+ oxidoreductase (rxn00907_c0), EC 1.5.1.5
   NADP + 5-10-Methylenetetrahydrofolate ⇌ NADPH + 5-10-Methenyltetrahydrofolate  (cytosol)
   Genes: THIAE_RS06745
   KEGG R01220

3. 5,10-Methenyltetrahydrofolate 5-hydrolase(decyclizing) (rxn01211_c0), EC 3.5.4.9
   H2O + 5-10-Methenyltetrahydrofolate ⇌ H+ + 10-Formyltetrahydrofolate  (cytosol)
   Genes: THIAE_RS06745
   KEGG R01655

4. 5-methyltetrahydrofolate:NAD+ oxidoreductase (rxn04954_c0), EC 1.5.1.20
   NAD + 5-Methyltetrahydrofolate ⇌ NADH + H+ + 5-10-Methylenetetrahydrofolate  (cytosol)
   Genes: THIAE_RS08265 and THIAE_RS06580
   KEGG R07168

5. 5-Formyltetrahydrofolate cyclo-ligase (ADP-forming) (rxn01653_c0), EC 6.3.3.2
   ATP + 5-Formyltetrahydrofolate → ADP + Phosphate + 5-10-Methenyltetrahydrofolate  (cytosol)
   Genes: THIAE_RS03000
   KEGG R02301

6. 5,6,7,8-Tetrahydrofolate:NADP+ oxidoreductase (rxn00686_c0), EC 1.5.1.3
   NADP + Tetrahydrofolate ⇌ NADPH + H+ + Dihydrofolate  (cytosol)
   Genes: THIAE_RS01640 or THIAE_RS08500
   KEGG R00939

7. Dihydrofolate:NADP+ oxidoreductase (rxn01602_c0), EC 1.5.1.3
   NADP + Dihydrofolate ⇌ NADPH + H+ + Folate  (cytosol)
   Genes: THIAE_RS01640 or THIAE_RS08500
   KEGG R02236